4_gapfilling_aucome (AuReMe/MeneVal): L-cysteine biosynthesis VI (reverse transsulfuration)
Organism: an organism or community that the file does not name
3 reactions and 3 genes.

1. MTA/SAH nucleosidase (ADENOSYLHOMOCYSTEINE-NUCLEOSIDASE-RXN)
   S-adenosyl-L-homocysteine + H2O → S-ribosyl-L-homocysteine + adenine  (cytosol)
   Genes: c0195

2. S-(5-deoxy-D-ribos-5-yl)-L-homocysteine homocysteine-lyase (RIBOSYLHOMOCYSTEINASE-RXN)
   S-ribosyl-L-homocysteine → L-homocysteine + autoinducer 2  (cytosol)
   Genes: c3244

3. Cystathionine gamma-synthase (O-SUCCHOMOSERLYASE-RXN)
   O-succinyl-L-homoserine + L-cysteine ⇌ L-cystathionine + H+ + succinate  (cytosol)
   Genes: c4892

Genes: c0195, c4892, c3244